iOpol_ita (iAMB-RWTH-Aachen/Opol-GSMM): Cysteine Metabolism
Organism: an organism or community that the file does not name
10 reactions and 16 genes.
The model file names no subsystems; reactions are grouped by the subsystem or pathway that their identifiers have in BiGG, VMH, KEGG or MetaCyc, so a group may be only a fragment of its pathway.

- ADP + H+ + Sulfate ⇌ Phosphate + Adenosine 5'-phosphosulfate in the cytosol. sulfate adenylyltransferase (ADP) (EC 2.7.7.5), encoded by OGAPODRAFT_12974. NOTES: PAS_chr1-1_0323
- ATP + Adenosine 5'-phosphosulfate → ADP + H+ + 3'-Phosphoadenylyl sulfate in the cytosol. adenylyl-sulfate kinase (EC 2.7.1.25), encoded by OGAPODRAFT_25166. NOTES: PAS_chr3_0667
- Reduced thioredoxin + 3'-Phosphoadenylyl sulfate → 2 H+ + Adenosine 3',5'-bisphosphate + Oxidized thioredoxin + Sulfite in the cytosol. phosphoadenylyl-sulfate reductase (thioredoxin) (EC 1.8.4.8), encoded by OGAPODRAFT_15714. NOTES: PAS_chr4_0284
- H2O + Adenosine 3',5'-bisphosphate → AMP + Phosphate in the cytosol. 3',5'-bisphosphate nucleotidase (EC 3.1.3.7), encoded by OGAPODRAFT_92522. NOTES: PAS_chr2-1_0547
- 3 H2O + 3 NADP + Hydrogen sulfide ⇌ 5 H+ + 3 NADPH + Sulfite in the cytosol. sulfite reductase (NADPH2) (EC 1.8.1.2), encoded by OGAPODRAFT_99248 or OGAPODRAFT_86546. NOTES: PAS_chr4_0369 or PAS_chr3_1084
- 2-Oxoglutarate + 3-Sulfino-L-alanine → L-Glutamate + 3-Sulfinylpyruvate in the cytosol. 3-sulfino-alanine transaminase (irreversible) (EC 2.6.1.1), encoded by OGAPODRAFT_15884 or OGAPODRAFT_96725. NOTES: PAS_chr1-1_0200 or PAS_chr4_0974
- H2O + 3-Sulfinylpyruvate → H+ + Pyruvate + Sulfite in the cytosol. 3-sulfinopyruvate hydrolase (spotaneous reaction) (EC 3.13.1), no gene assigned.
- H2O + Cys-Gly → Glycine + L-Cysteine in the cytosol. alanyl aminopeptidase (cys-gly) (EC 3.4.11.1), encoded by OGAPODRAFT_17048 or OGAPODRAFT_88355 or OGAPODRAFT_74482 or OGAPODRAFT_16731 or OGAPODRAFT_17070 or OGAPODRAFT_15256 or OGAPODRAFT_17443. NOTES: PAS_chr3_0388 or PAS_chr2-1_0667 or PAS_chr2-2_0159 or PAS_chr1-1_0111 or PAS_chr1-4_0468 or PAS_chr2-1_0652 or PAS_chr2-2_0380
- Acetyl-CoA + L-Serine → CoA + O-Acetyl-L-serine in the cytosol. serine O-acetyltransferase (EC 2.3.1.30), encoded by OGAPODRAFT_23954.
- Hydrogen sulfide + O-Acetyl-L-serine → H+ + Acetate + L-Cysteine in the cytosol. cysteine synthase (EC 2.5.1.47), encoded by OGAPODRAFT_23954. NOTES: PAS_chr1-3_0273

Genes: OGAPODRAFT_12974, OGAPODRAFT_15884, OGAPODRAFT_96725, OGAPODRAFT_17048, OGAPODRAFT_88355, OGAPODRAFT_74482, OGAPODRAFT_16731, OGAPODRAFT_17070, OGAPODRAFT_15256, OGAPODRAFT_17443, OGAPODRAFT_23954, OGAPODRAFT_25166, OGAPODRAFT_92522, OGAPODRAFT_15714, OGAPODRAFT_99248, OGAPODRAFT_86546